# Cardiolipin Biosynthesis CL(i-14:0/a-15:0/18:2(9Z,11Z)/a-25:0) (SMP0061159, PW062110)

Organism: Homo sapiens
Category: Disease

## Summary
Cardiolipin (CL) is an important component of the inner mitochondrial membrane where it constitutes about 20% of the total lipid composition. It is essential for the optimal function of numerous enzymes that are involved in mitochondrial energy metabolism. (Wikipedia) Cardiolipin biosynthesis occurs mainly in the mitochondria, but there also exists an alternative synthesis route for CDP-diacylglycerol that takes place in the endoplasmic reticulum. This second route may supplement this pathway. All membrane-localized enzymes are coloured dark green in the image. First, dihydroxyacetone phosphate (or glycerone phosphate) from glycolysis is used by the cytosolic enzyme glycerol-3-phosphate dehydrogenase [NAD(+)] to synthesize sn-glycerol 3-phosphate. Second, the mitochondrial outer membrane enzyme glycerol-3-phosphate acyltransferase esterifies an acyl-group to the sn-1 position of sn-glycerol 3-phosphate to form 1-acyl-sn-glycerol 3-phosphate (lysophosphatidic acid or LPA). Third, the enzyme 1-acyl-sn-glycerol-3-phosphate acyltransferase converts LPA into phosphatidic acid (PA or 1,2-diacyl-sn-glycerol 3-phosphate) by esterifying an acyl-group to the sn-2 position of the glycerol backbone. PA is then transferred to the inner mitochondrial membrane to continue cardiolipin synthesis. Fourth, magnesium-dependent phosphatidate cytidylyltransferase catalyzes the conversion of PA into CDP-diacylglycerol. Fifth, CDP-diacylglycerol--glycerol-3-phosphate 3-phosphatidyltransferase synthesizes phosphatidylglycerophosphate (PGP). Sixth, phosphatidylglycerophosphatase and protein-tyrosine phosphatase dephosphorylates PGP to form phosphatidylglycerol (PG). Last, cardiolipin synthase catalyzes the synthesis of cardiolipin by transferring a phosphatidyl group from a second CDP-diacylglycerol to PG. It requires a divalent metal cation cofactor. Newly synthesized cardiolipins undergo remodeling, a process carried out by the enzyme tafazzin. A mutated tafazzin gene disrupts this post-synthetic remodeling and causes Barth syndrome (BTHS), an X-linked human disease (PMID: 16973164). BTHS patients seem to lack acyl specificity and consequently, many potential cardiolipin species can exist (PMID: 16226238).

## Reactions and transport
1. NADH + Dihydroxyacetone phosphate + Hydrogen Ion => NAD + Glycerol 3-phosphate; catalyst: Glycerol-3-phosphate dehydrogenase [NAD(+)], cytoplasmic (GPD1)
2. Isotetradecanoyl-CoA + Glycerol 3-phosphate => Coenzyme A + LPA(i-14:0/0:0); catalyst: Glycerol-3-phosphate acyltransferase 1, mitochondrial (GPAM)
3. LPA(i-14:0/0:0) + Anteisopentadecanoyl-CoA => Coenzyme A + PA(i-14:0/a-15:0); catalyst: 1-acyl-sn-glycerol-3-phosphate acyltransferase epsilon (AGPAT5)
4. Cytidine triphosphate + PA(i-14:0/a-15:0) => CDP-DG(i-14:0/a-15:0) + Pyrophosphate; catalyst: Phosphatidate cytidylyltransferase 2 (CDS2); EC 2.7.7.41
5. CDP-DG(i-14:0/a-15:0) + Glycerol 3-phosphate => Cytidine monophosphate + PGP(i-14:0/a-15:0); catalyst: CDP-diacylglycerol--glycerol-3-phosphate 3-phosphatidyltransferase, mitochondrial (PGS1); EC 2.7.8.5
6. Water + PGP(i-14:0/a-15:0) => PG(i-14:0/a-15:0) + Phosphate; catalyst: Phosphatidylglycerophosphatase and protein-tyrosine phosphatase 1 (PTPMT1)
7. CDP-DG(18:2(9Z,11Z)/a-25:0) + PG(i-14:0/a-15:0) => Cytidine monophosphate + CL(i-14:0/a-15:0/18:2(9Z,11Z)/a-25:0); catalyst: Cardiolipin synthase (CRLS1)

## Linked pathways
Glycolysis via Dihydroxyacetone phosphate

## Proteins
Phosphatidate cytidylyltransferase 2 (CDS2, O95674); Cardiolipin synthase (CRLS1, Q9UJA2); CDP-diacylglycerol--glycerol-3-phosphate 3-phosphatidyltransferase, mitochondrial (PGS1, Q32NB8); Glycerol-3-phosphate acyltransferase 1, mitochondrial (GPAM, Q9HCL2); Glycerol-3-phosphate dehydrogenase [NAD(+)], cytoplasmic (GPD1, P21695); Phosphatidylglycerophosphatase and protein-tyrosine phosphatase 1 (PTPMT1, Q8WUK0); 1-acyl-sn-glycerol-3-phosphate acyltransferase epsilon (AGPAT5, Q9NUQ2)

## Metabolites
Anteisopentadecanoyl-CoA; CDP-DG(18:2(9Z,11Z)/a-25:0); CDP-DG(i-14:0/a-15:0); CL(i-14:0/a-15:0/18:2(9Z,11Z)/a-25:0); Coenzyme A; Cytidine monophosphate; Cytidine triphosphate; Dihydroxyacetone phosphate; Glycerol 3-phosphate; Hydrogen Ion; Isotetradecanoyl-CoA; LPA(i-14:0/0:0); NAD; NADH; PA(i-14:0/a-15:0); PG(i-14:0/a-15:0); PGP(i-14:0/a-15:0); Phosphate; Pyrophosphate; Water

## References
PMID 16678169, PMID 21173190, PMID 22409430, PMID 18238778, PMID 16460752, PMID 24549054, PMID 7772607, PMID 14702039, PMID 17974005